One subsystem of filtered-Reactions.tbl (DriesClose/Validation-PaRMMoSaHN), a genome-scale metabolic model of an organism or community that the file does not name: 19 reactions and 2 genes.

reaction | equation | compartment | EC | gene rule | PMID
Succinyl-CoA:acetyl-CoA C-acyltransferase | CoA + 3-Oxoadipyl-CoA → Acetyl-CoA + Succinyl-CoA | cytosol | 2.3.1.9, 2.3.1.16 | HFBJIN_02335 or HFBJIN_18645 | -
acetyl-CoA:propanoyl-CoA 2-C-acetyltransferase | Acetyl-CoA + Propionyl-CoA ⇌ CoA + 2-Methylacetoacetyl-CoA | cytosol | 2.3.1.9, 2.3.1.16 | HFBJIN_02335 or HFBJIN_18645 | -
butanoyl-CoA:acetyl-CoA C-butanoyltransferase | Acetyl-CoA + Butyryl-CoA ⇌ CoA + 3-Oxohexanoyl-CoA | cytosol | 2.3.1.9, 2.3.1.16 | HFBJIN_02335 or HFBJIN_18645 | -
Octanoyl-CoA:acetyl-CoA C-acyltransferase | Acetyl-CoA + Octanoyl-CoA ⇌ CoA + 3-Oxodecanoyl-CoA | cytosol | 2.3.1.9, 2.3.1.16 | HFBJIN_02335 or HFBJIN_18645 | -
myristoyl-CoA:acetylCoA C-myristoyltransferase | Acetyl-CoA + Myristoyl-CoA ⇌ CoA + 3-Oxopalmitoyl-CoA | cytosol | 2.3.1.9, 2.3.1.16 | HFBJIN_02335 or HFBJIN_18645 | -
Decanoyl-CoA:acetyl-CoA C-acyltransferase | Acetyl-CoA + Decanoyl-CoA ⇌ CoA + 3-Oxododecanoyl-CoA | cytosol | 2.3.1.9, 2.3.1.16 | HFBJIN_02335 or HFBJIN_18645 | -
Hexanoyl-CoA:acetyl-CoA C-acyltransferase | Acetyl-CoA + Hexanoyl-CoA ⇌ CoA + 3-Oxooctanoyl-CoA | cytosol | 2.3.1.9, 2.3.1.16 | HFBJIN_02335 or HFBJIN_18645 | -
rxn03796 | CoA + Benzoyl acetyl-CoA ⇌ H+ + Acetyl-CoA + Benzoyl-CoA | cytosol | 2.3.1.9, 2.3.1.16 | HFBJIN_02335 or HFBJIN_18645 | -
Acyl-CoA:acetyl-CoA C-acyltransferase | Acetyl-CoA + Acyl-CoA ⇌ CoA + 3-Oxoacyl-CoA | cytosol | 2.3.1.9, 2.3.1.16 | HFBJIN_02335 or HFBJIN_18645 | -
Lauroyl-CoA:acetyl-CoA C-acyltransferase | Acetyl-CoA + Lauroyl-CoA ⇌ CoA + 3-Oxotetradecanoyl-CoA | cytosol | 2.3.1.9, 2.3.1.16 | HFBJIN_02335 or HFBJIN_18645 | -
rxn07681 | Acetyl-CoA + OPC6-CoA ⇌ CoA + 3-Oxo-OPC8-CoA | cytosol | 2.3.1.9, 2.3.1.16 | HFBJIN_02335 or HFBJIN_18645 | -
rxn07685 | Acetyl-CoA + OPC4-CoA ⇌ CoA + 3-Oxo-OPC6-CoA | cytosol | 2.3.1.9, 2.3.1.16 | HFBJIN_02335 or HFBJIN_18645 | -
rxn07689 | Acetyl-CoA + (+)-7-Isojasmonic acid CoA ⇌ CoA + 3-Oxo-OPC4-CoA | cytosol | 2.3.1.9, 2.3.1.16 | HFBJIN_02335 or HFBJIN_18645 | -
rxn07727 | Acetyl-CoA + (4Z,7Z,10Z,13Z,16Z,19Z)-Docosahexaenoyl-CoA ⇌ CoA + (6Z,9Z,12Z,15Z,18Z,21Z)-3-Oxotetracosahexa-6,9,12,15,18,21-enoyl-CoA | cytosol | 2.3.1.9, 2.3.1.16 | HFBJIN_02335 or HFBJIN_18645 | -
rxn07743 | Acetyl-CoA + (4Z,7Z,10Z,13Z,16Z)-Docosapentaenoyl-CoA ⇌ CoA + (6Z,9Z,12Z,15Z,18Z)-3-Oxotetracosapenta-6,9,12,15,18-enoyl-CoA | cytosol | 2.3.1.9, 2.3.1.16 | HFBJIN_02335 or HFBJIN_18645 | -
7-methyl-3-oxo-6-octenoyl-CoA:acetyl-CoA C-acyltransferase | CoA + 7-Methyl-3-oxo-6-octenoyl-CoA ⇌ Acetyl-CoA + 5-Methylhex-4-enoyl-CoA | cytosol | 2.3.1.9, 2.3.1.16 | HFBJIN_02335 or HFBJIN_18645 | -
3-methylcrotonyl-CoA:acetyl-CoA C-acyltransferase | CoA + 5-Methyl-3-oxo-4-hexenoyl-CoA ⇌ H+ + Acetyl-CoA + Dimethylacryloyl-CoA | cytosol | 2.3.1.9, 2.3.1.16 | HFBJIN_02335 or HFBJIN_18645 | -
acetyl-CoA C-acyltransferase, putative / 3-ketoacyl-CoA thiolase, putative | CoA + 3alpha,7alpha-Dihydroxy-5beta-24-oxocholestanoyl-CoA → Propionyl-CoA + Chenodeoxyglycocholoyl-CoA | cytosol | 2.3.1.9, 2.3.1.16 | HFBJIN_02335 or HFBJIN_18645 | -
3-ketoacyl-CoA thiolase | CoA + 3-Oxostearoyl-CoA → H+ + Acetyl-CoA + Palmitoyl-CoA | cytosol | 2.3.1.9, 2.3.1.16 | HFBJIN_02335 or HFBJIN_18645 | -

Genes: HFBJIN_02335, HFBJIN_18645

Subsystem: benzoyl-CoA biosynthesis